Riboflavin metabolism in Homo sapiens
Subsystem of ecModel_batch (SysBioChalmers/EnzymeConstrained_humanModels), a genome-scale metabolic model of Homo sapiens. It holds 16 reactions and 13 genes.

1. (arm) (arm_HMR_6509)
   FAD + H2O -> pmet_HMR_6509  (cytosol)
   Genes: ENPP3 or ENPP1

2. (No1) (HMR_6509No1)
   4.2735e-07 prot_O14638 [extracellular] + pmet_HMR_6509 [cytosol] -> AMP [cytosol] + FMN [cytosol] + 2 H+ [cytosol]
   Genes: ENPP3

3. (arm) (arm_HMR_6507)
   FMN + H2O -> pmet_HMR_6507  (cytosol)
   Genes: ACP3 or ACP5 or ACP4 or ACP1 or PXYLP1 or ACP6 or ACP7

4. (No1) (HMR_6507No1)
   9.6117e-07 prot_P15309 [extracellular] + pmet_HMR_6507 [cytosol] -> Pi [cytosol] + riboflavin [cytosol]
   Genes: ACP3

5. (No1) (HMR_6506No1)
   ATP [cytosol] + riboflavin [cytosol] + 0.0027778 prot_Q969G6 [extracellular] -> ADP [cytosol] + FMN [cytosol] + H+ [cytosol]
   Genes: RFK

6. (arm) (arm_HMR_6508)
   ATP + FMN + H+ -> pmet_HMR_6508  (cytosol)
   Genes: FLAD1 or LENEP

7. (No1) (HMR_6508No1)
   pmet_HMR_6508 [cytosol] + 3.7534e-05 prot_Q8NFF5 [extracellular] -> FAD [cytosol] + PPi [cytosol]
   Genes: FLAD1

8. (No2) (HMR_6508No2)
   pmet_HMR_6508 [cytosol] + 3.7534e-05 prot_Q9Y5L5 [extracellular] -> FAD [cytosol] + PPi [cytosol]
   Genes: LENEP

9. (No2) (HMR_6507No2)
   1.1574e-06 prot_P13686 [extracellular] + pmet_HMR_6507 [cytosol] -> Pi [cytosol] + riboflavin [cytosol]
   Genes: ACP5

10. (No3) (HMR_6507No3)
   1.1574e-06 prot_Q9BZG2 [extracellular] + pmet_HMR_6507 [cytosol] -> Pi [cytosol] + riboflavin [cytosol]
   Genes: ACP4

11. (No4) (HMR_6507No4)
   1.0767e-06 prot_P24666 [extracellular] + pmet_HMR_6507 [cytosol] -> Pi [cytosol] + riboflavin [cytosol]
   Genes: ACP1

12. (No5) (HMR_6507No5)
   0.00033793 prot_Q8TE99 [extracellular] + pmet_HMR_6507 [cytosol] -> Pi [cytosol] + riboflavin [cytosol]
   Genes: PXYLP1

13. (No6) (HMR_6507No6)
   1.1574e-06 prot_Q9NPH0 [extracellular] + pmet_HMR_6507 [cytosol] -> Pi [cytosol] + riboflavin [cytosol]
   Genes: ACP6

14. (No7) (HMR_6507No7)
   1.1574e-06 prot_Q6ZNF0 [extracellular] + pmet_HMR_6507 [cytosol] -> Pi [cytosol] + riboflavin [cytosol]
   Genes: ACP7

15. (No2) (HMR_6509No2)
   4.2735e-07 prot_P22413 [extracellular] + pmet_HMR_6509 [cytosol] -> AMP [cytosol] + FMN [cytosol] + 2 H+ [cytosol]
   Genes: ENPP1

16. (No1) (HMR_6511No1)
   FAD [cytosol] + H+ [cytosol] + NADPH [cytosol] + 0.00092593 prot_P30043 [extracellular] -> FADH2 [cytosol] + NADP+ [cytosol]
   Genes: BLVRB